One subsystem of AGORA 1.03 Bacteroides sp. 2_2_4, a genome-scale metabolic model of Bacteroides sp. 2_2_4: 66 reactions and 35 genes.

1. 2,3-Cyclic UMP 3-nucleotidohydrolase
   2,3-cyclic UMP(1-) + H2O → 3-UMP(2-) + H+  (cytosol)
   Genes: 469590.5.peg.2059 or 469590.5.peg.2587

2. 2,3-Cyclic CMP 3-nucleotidohydrolase
   2,3-Cyclic CMP + H2O → 3-cmp + H+  (cytosol)
   Genes: 469590.5.peg.2059 or 469590.5.peg.2587

3. 2,3-Cyclic AMP 3-nucleotidohydrolase
   2,3-Cyclic AMP + H2O → 3-AMP(2-) + H+  (cytosol)
   Genes: 469590.5.peg.2059 or 469590.5.peg.2587

4. 2,3-Cyclic GMP 3-nucleotidohydrolase
   2,3-Cyclic GMP + H2O → 3-GMP + H+  (cytosol)
   Genes: 469590.5.peg.2059 or 469590.5.peg.2587

5. Adenylate Kinase, EC 2.7.4.3
   AMP + ATP ⇌ 2 ADP  (cytosol)
   Genes: 469590.5.peg.2036

6. Adentylate Kinase (GTP), EC 2.7.4.10, 2.7.4.4
   AMP + GTP ⇌ ADP + GDP  (cytosol)
   Genes: 469590.5.peg.2036

7. ADPribose Diphosphatase, EC 3.6.1.13
   ADPribose + H2O → AMP + 2 H+ + alpha-D-Ribose 5-phosphate  (cytosol)
   Genes: 469590.5.peg.309

8. Adenylyl-Selenate Kinase, EC 2.7.1.25
   Adenylylselenate + ATP → 3-Phosphoadenylylselenate + ADP + H+  (cytosol)
   Genes: 469590.5.peg.817

9. Adenylosuccinate Synthase, EC 6.3.4.4
   L-aspartate(1-) + GTP + IMP → N6-(1,2-Dicarboxyethyl)-AMP + GDP + 2 H+ + phosphate  (cytosol)
   Genes: 469590.5.peg.318

10. AMP nucleosidase, EC 3.2.2.4
   AMP + H2O → Adenine + alpha-D-Ribose 5-phosphate  (cytosol)
   Genes: 469590.5.peg.5638

11. Purine-Nucleoside Phosphorylase (Adenosine), EC 2.4.2.1
   Adenosine + phosphate ⇌ Adenine + alpha-D-Ribose 1-phosphate  (cytosol)
   Genes: 469590.5.peg.26 or 469590.5.peg.718

12. Purine-Nucleoside Phosphorylase (Xanthosine), EC 2.4.2.-, 2.4.2.1
   phosphate + xanthosine ⇌ alpha-D-Ribose 1-phosphate + Xanthine  (cytosol)
   Genes: 469590.5.peg.26 or 469590.5.peg.718

13. 3, 5-Bisphosphate Nucleotidase, EC 3.1.3.7, 3.1.3.97
   H2O + adenosine 3,5-bismonophosphate(4-) → AMP + phosphate  (cytosol)
   Genes: 469590.5.peg.819

14. ATPcytidine 5-Phosphotransferase, EC 2.7.1.213, 2.7.1.48
   ATP + Cytidine → ADP + CMP + H+  (cytosol)
   Genes: 469590.5.peg.1007 or 469590.5.peg.409

15. cytidine kinase (GTP), EC 2.7.1.213, 2.7.1.48
   Cytidine + GTP → CMP + GDP + H+  (cytosol)
   Genes: 469590.5.peg.1007 or 469590.5.peg.409

16. Cytidylate Kinase (CMP), EC 2.7.4.14, 2.7.4.25
   ATP + CMP ⇌ ADP + CDP  (cytosol)
   Genes: 469590.5.peg.3163 or 469590.5.peg.3205

17. adenylate kinase (CTP)
   AMP + CTP ⇌ ADP + CDP  (cytosol)
   Genes: 469590.5.peg.2036

18. Nucleoside-Diphosphate Kinase (ATP:CDP), EC 2.7.4.6
   ATP + CDP ⇌ ADP + CTP  (cytosol)
   Genes: 469590.5.peg.4029

19. ribonucleoside-triphosphate reductase (CTP), EC 1.17.4.2
   CTP + Reduced thioredoxin → dCTP + H2O + Oxidized thioredoxin  (cytosol)
   Genes: 469590.5.peg.3316 or 469590.5.peg.448

20. adenylate kinase (dCTP)
   AMP + dCTP ⇌ ADP + dCDP  (cytosol)
   Genes: 469590.5.peg.2036

21. Cytidylate Kinase (dCMP), EC 2.7.4.13, 2.7.4.14, 2.7.4.25
   ATP + dCMP ⇌ ADP + dCDP  (cytosol)
   Genes: 469590.5.peg.3163 or 469590.5.peg.3205

22. Nucleoside-Diphosphate Kinase (ATP:dCDP), EC 2.7.4.6
   ATP + dCDP ⇌ ADP + dCTP  (cytosol)
   Genes: 469590.5.peg.4029

23. Deoxyguanylate Kinase (dGMP:ATP), EC 2.7.4.12, 2.7.4.13, 2.7.4.8
   ATP + dGMP ⇌ ADP + dGDP  (cytosol)
   Genes: 469590.5.peg.3331

24. adenylate kinase (dGTP)
   AMP + dGTP ⇌ ADP + dGDP  (cytosol)
   Genes: 469590.5.peg.2036

25. Nucleoside-Diphosphate Kinase (ATP:dGDP), EC 2.7.4.6
   ATP + dGDP ⇌ ADP + dGTP  (cytosol)
   Genes: 469590.5.peg.4029

26. Nucleoside triphosphate tripolyhydrolase, EC 3.1.5.1
   dGTP + H2O → Deoxyguanosine + triphosphate(5-)  (cytosol)
   Genes: 469590.5.peg.1886 or 469590.5.peg.2699

27. adenylate kinase (Inorganic triphosphate), EC 2.7.4.3
   AMP + triphosphate(5-) ⇌ ADP + Diphosphate  (cytosol)
   Genes: 469590.5.peg.2036

28. Deoxyuridine Kinase (ATP:Deoxyuridine), EC 2.7.1.145, 2.7.1.21
   ATP + Deoxyuridine → ADP + dUMP + H+  (cytosol)
   Genes: 469590.5.peg.4919

29. Thymidylate Synthase, EC 2.1.1.45
   dUMP + 5,10-Methylenetetrahydrofolate → 7,8-Dihydrofolate + dTMP  (cytosol)
   Genes: 469590.5.peg.3218

30. DTMP Kinase, EC 2.7.4.12, 2.7.4.13, 2.7.4.9
   ATP + dTMP → ADP + dTDP  (cytosol)

31. adenylate kinase (dTTP)
   AMP + dTTP ⇌ ADP + dTDP  (cytosol)
   Genes: 469590.5.peg.2036

32. Nucleoside-Diphosphate Kinase (ATP:dTDP), EC 2.7.4.6
   ATP + dTDP ⇌ ADP + dTTP  (cytosol)
   Genes: 469590.5.peg.4029

33. ATP:dUMP Phosphotransferase
   ATP + dUMP ⇌ ADP + dUDP  (cytosol)
   Genes: 469590.5.peg.4952

34. adenylate kinase (dUTP)
   AMP + dUTP ⇌ ADP + dUDP  (cytosol)
   Genes: 469590.5.peg.2036

35. Nucleoside-Diphosphate Kinase (ATP:dUDP), EC 2.7.4.6
   ATP + dUDP ⇌ ADP + dUTP  (cytosol)
   Genes: 469590.5.peg.4029

36. Deoxyuridine Phosphorylase, EC 2.4.2.1, 2.4.2.2, 2.4.2.3
   Deoxyuridine + phosphate ⇌ 2-Deoxy-D-ribose 1-phosphate + uracil  (cytosol)
   Genes: 469590.5.peg.26 or 469590.5.peg.718

37. IMP Dehydrogenase, EC 1.1.1.205
   H2O + IMP + NAD+ → H+ + NADH + Xanthosine 5-phosphate  (cytosol)
   Genes: 469590.5.peg.3953

38. GMP Synthase, EC 6.3.5.2
   ATP + L-glutamine + H2O + Xanthosine 5-phosphate → AMP + L-glutamate(1-) + GMP + 2 H+ + Diphosphate  (cytosol)
   Genes: 469590.5.peg.1780 or 469590.5.peg.1926 or 469590.5.peg.5144

39. Guanylate Kinase (GMP:ATP), EC 2.7.4.8
   ATP + GMP ⇌ ADP + GDP  (cytosol)
   Genes: 469590.5.peg.3331

40. guanylate kinase (GMPdATP), EC 2.7.4.8
   dATP + GMP ⇌ dADP + GDP  (cytosol)
   Genes: 469590.5.peg.3331

41. adenylate kinase (dATP)
   AMP + dATP ⇌ ADP + dADP  (cytosol)
   Genes: 469590.5.peg.2036

42. Nucleoside-Diphosphate Kinase (ATP:dADP), EC 2.7.4.6
   ATP + dADP ⇌ ADP + dATP  (cytosol)
   Genes: 469590.5.peg.4029

43. ATP:AMP Phosphotransferase Ec:2.7.4.11
   ATP + dAMP(2-) ⇌ ADP + dADP  (cytosol)
   Genes: 469590.5.peg.2036

44. 5-Nucleotidase (GMP), EC 3.1.3.5
   GMP + H2O → Guanosine + phosphate  (cytosol)
   Genes: 469590.5.peg.2587 or (469590.5.peg.379 and 469590.5.peg.380 and 469590.5.peg.381)

45. Guanosine ribohydrolase, EC 3.2.2.1, 3.2.2.8
   Guanosine + H2O → Guanine + D-ribose  (cytosol)
   Genes: 469590.5.peg.4166

46. 5-Nucleotidase (XMP), EC 3.1.3.5
   H2O + Xanthosine 5-phosphate → phosphate + xanthosine  (cytosol)
   Genes: 469590.5.peg.2587 or (469590.5.peg.379 and 469590.5.peg.380 and 469590.5.peg.381)

47. Xanthosine hydrolase, EC 3.2.2.1
   H2O + xanthosine → D-ribose + Xanthine  (cytosol)
   Genes: 469590.5.peg.4166

48. Inosine hydrolase, EC 3.2.2.1, 3.2.2.2, 3.2.2.8
   H2O + Inosine → Hypoxanthine + D-ribose  (cytosol)
   Genes: 469590.5.peg.4166

49. Nucleoside-Diphosphate Kinase (ATP:GDP), EC 2.7.4.6
   ATP + GDP ⇌ ADP + GTP  (cytosol)
   Genes: 469590.5.peg.4029

50. Nucleoside-Diphosphate Kinase (ATP:UDP), EC 2.7.4.6
   ATP + UDP ⇌ ADP + UTP  (cytosol)
   Genes: 469590.5.peg.4029

51. CTP Synthase (NH3), EC 6.3.4.2
   ATP + Ammonium + UTP → ADP + CTP + 2 H+ + phosphate  (cytosol)
   Genes: 469590.5.peg.3841

52. UTPcytidine 5-phosphotransferase
   Cytidine + UTP → CMP + H+ + UDP  (cytosol)
   Genes: 469590.5.peg.1007 or 469590.5.peg.409

53. ribonucleoside-triphosphate reductase (UTP), EC 1.17.4.2
   Reduced thioredoxin + UTP → dUTP + H2O + Oxidized thioredoxin  (cytosol)
   Genes: 469590.5.peg.3316 or 469590.5.peg.448

54. Uridine triphosphate:AMP phosphotransferase
   AMP + UTP ⇌ ADP + UDP  (cytosol)
   Genes: 469590.5.peg.2036

55. 5-Nucleotidase (dAMP), EC 3.1.3.5, 3.1.3.89
   dAMP(2-) + H2O → 2-deoxyadenosine + phosphate  (cytosol)
   Genes: 469590.5.peg.2587 or (469590.5.peg.379 and 469590.5.peg.380 and 469590.5.peg.381)

56. 5-Nucleotidase (AMP), EC 3.1.3.5
   AMP + H2O → Adenosine + phosphate  (cytosol)
   Genes: 469590.5.peg.2587 or (469590.5.peg.379 and 469590.5.peg.380 and 469590.5.peg.381)

57. 5-Nucleotidase (dGMP), EC 3.1.3.5, 3.1.3.89
   dGMP + H2O → Deoxyguanosine + phosphate  (cytosol)
   Genes: 469590.5.peg.2587 or (469590.5.peg.379 and 469590.5.peg.380 and 469590.5.peg.381)

58. guanosine-3,5-bis(diphosphate) 3-diphosphatase, EC 3.1.7.2
   H2O + Guanosine 3,5-bis(diphosphate) → GDP + Diphosphate  (cytosol)
   Genes: 469590.5.peg.4136

59. ribonucleoside-triphosphate reductase (ATP), EC 1.17.4.2
   ATP + Reduced thioredoxin → dATP + H2O + Oxidized thioredoxin  (cytosol)
   Genes: 469590.5.peg.3316 or 469590.5.peg.448

60. ribonucleoside-triphosphate reductase (GTP), EC 1.17.4.2
   GTP + Reduced thioredoxin → dGTP + H2O + Oxidized thioredoxin  (cytosol)
   Genes: 469590.5.peg.3316 or 469590.5.peg.448

61. Sulfate Adenylyltransferase, EC 2.7.7.4
   ATP + H+ + sulfate → 5-adenylyl sulfate(2-) + Diphosphate  (cytosol)
   Genes: 469590.5.peg.815 and 469590.5.peg.816

62. Adenylyl-Sulfate Kinase, EC 2.7.1.25
   5-adenylyl sulfate(2-) + ATP → ADP + H+ + Phosphoadenosine phosphosulfate  (cytosol)
   Genes: 469590.5.peg.817

63. Thymidine Kinase (ATP:Thymidine), EC 2.7.1.145, 2.7.1.21
   ATP + Thymidine → ADP + dTMP + H+  (cytosol)
   Genes: 469590.5.peg.4919

64. UMP Kinase, EC 2.7.4.14, 2.7.4.22, 2.7.4.4
   ATP + UMP ⇌ ADP + UDP  (cytosol)
   Genes: 469590.5.peg.4952

65. ITPcytidine 5-phosphotransferase
   Cytidine + ITP(3-) → CMP + H+ + IDP(3-)  (cytosol)
   Genes: 469590.5.peg.3163 or 469590.5.peg.3205

66. Nucleoside-Diphosphate Kinase (ATP:IDP), EC 2.7.4.6
   ATP + IDP(3-) ⇌ ADP + ITP(3-)  (cytosol)
   Genes: 469590.5.peg.4029

Genes: 469590.5.peg.2059, 469590.5.peg.2587, 469590.5.peg.2036, 469590.5.peg.309, 469590.5.peg.817, 469590.5.peg.318, 469590.5.peg.5638, 469590.5.peg.819, 469590.5.peg.3841, 469590.5.peg.1007, 469590.5.peg.409, 469590.5.peg.3163, 469590.5.peg.3205, 469590.5.peg.3331, 469590.5.peg.4919, 469590.5.peg.26, 469590.5.peg.718, 469590.5.peg.1780, 469590.5.peg.1926, 469590.5.peg.5144, 469590.5.peg.4166, 469590.5.peg.3953, 469590.5.peg.4029, 469590.5.peg.379, 469590.5.peg.380, 469590.5.peg.381, 469590.5.peg.1886, 469590.5.peg.2699, 469590.5.peg.4136, 469590.5.peg.3316, 469590.5.peg.448, 469590.5.peg.815, 469590.5.peg.816, 469590.5.peg.3218, 469590.5.peg.4952

Subsystem: Nucleotide interconversion